Organism: Escherichia coli
Category: Metabolic

## Description
Phospholipids are membrane components in E. coli. The major phospholipids of E. coli are phosphatidylethanolamine, phosphatidylglycerol and cardiolipin. All phospholipids contain sn-glycerol-3-phosphate esterified with fatty acids at the sn-1 and sn-2 positions. The reaction starts from a glycerone phosphate (dihydroxyacetone phosphate) produced in glycolysis. The glycerone phosphate is transformed to a sn-glycerol 3-phosphate (glycerol 3 phosphate) by NADPH driven glycerol-3-phosphate dehydrogenase. Sn-glycerol 3-phosphate is transformed to a 1-acyl-sn-glycerol 3-phosphate(1-oleyl-2-lyso-phosphatidate , 1-palmitoylglycerol 3-phosphate , 1-stearoyl-sn-glycerol 3-phosphate). This can be achieve by a sn-glycerol-3-phosphate 1-0-acyltransferase that interacts either with a long-chain acyl-CoA or with an acyl-[acp]. The 1-acyl-sn-glycerol 3-phosphate is transformed into a 1,2-diacyl-sn-glycerol 3-phosphate through a 1-acylglycerol-3-phosphate O-acyltransferase. This compound is then converted into a CPD-diacylglycerol through a CTP (phosphatidate cytididyltransferase. CPD-diacylglycerol can be transformed either to a L-1-phosphatidylserine or a L-1-phosphatidylglycerol-phosphate through a phosphatidylserine synthase or a phosphatidylglycerophosphate synthase respectively. The L-1-phosphatidylserine transforms into L-1-phosphatidylethanolamine through a phosphatidylserine decarboxylase, o the other hand L-1-phosphatidylglycerol-phosphate gets transformed into a L-1-phosphatidyl-glycerol through a phosphatidylglycerophosphatase. These 2 products combines produce a cardiolipin and a ethanolamine. The L-1 phosphatidyl-glycerol can also interact with cardiolipin synthase resulting in a glycerol and a cardiolipin.

## References
PMID 26443744

Pathway: Phospholipid Biosynthesis CL(14:1(11Z)/15:1(9Z)/18:1(11Z)/25:1(11Z)) (PW759199)